One subsystem of AGORA2 Staphylococcus aureus M1451, a genome-scale metabolic model of Staphylococcus aureus M1451, version 2.01: 190 reactions and 147 genes (part 2 of 2).

- ATP [cytosol] + Glycylproline [extracellular space] + H2O [cytosol] → ADP [cytosol] + Glycylproline [cytosol] + H+ [cytosol] + phosphate [cytosol]. Glycyl-L-proline transport via ABC system, encoded by (U97_RS08670 or U97_RS08650) or (U97_RS08640 or U97_RS08680) or (U97_RS08665 or U97_RS08645) or U97_RS16165 or (U97_RS08655 or U97_RS08660 or U97_RS05065).
- ATP [cytosol] + Glycyl-L-tyrosine [extracellular space] + H2O [cytosol] → ADP [cytosol] + Glycyl-L-tyrosine [cytosol] + H+ [cytosol] + phosphate [cytosol]. Glycyl-L-tyrosine transport via ABC system, encoded by (U97_RS08670 or U97_RS08650) or (U97_RS08680 or U97_RS08640) or (U97_RS08665 or U97_RS08645) or U97_RS16165 or (U97_RS08655 or U97_RS05065 or U97_RS08660).
- Glycine [extracellular space] + H+ [extracellular space] ⇌ Glycine [cytosol] + H+ [cytosol]. Glycine Reversible Transport via Proton Symport, encoded by 1158494.3.1617_7.peg or 1158494.3.2373_7.peg.
- H2O [extracellular space] ⇌ H2O [cytosol]. H2O Transport via Diffusion, no gene assigned.
- Hydrogen sulfide [extracellular space] ⇌ Hydrogen sulfide [cytosol]. h2s transport (diffusion), no gene assigned.
- ATP [cytosol] + H2O [cytosol] + Protoheme [extracellular space] → ADP [cytosol] + H+ [cytosol] + Protoheme [cytosol] + phosphate [cytosol]. Heme transport via ABC system (EC 3.6.3.41), encoded by (U97_RS04470 or U97_RS14765 or U97_RS08885) and U97_RS14760 and U97_RS14755.
- ATP [cytosol] + H2O [cytosol] + Hg2+ [cytosol] → ADP [cytosol] + H+ [cytosol] + Hg2+ [extracellular space] + phosphate [cytosol]. Mercury (Hg+2) ABC transporter, encoded by U97_RS16605.
- L-histidine [cytosol] ⇌ L-histidine [extracellular space]. Transport of L-Histidine by Y+ Transporter, encoded by 1158494.3.2252_16.peg.
- H+ [extracellular space] + L-isoleucine [extracellular space] ⇌ H+ [cytosol] + L-isoleucine [cytosol]. L-isoleucine reversible transport via proton symport, encoded by U97_RS10715 or U97_RS04820 or U97_RS05400.
- L-isoleucine [extracellular space] + Sodium [extracellular space] → L-isoleucine [cytosol] + Sodium [cytosol]. Transport of L-Isoleucine  via Sodium Symport, encoded by 1158494.3.1330_27.peg.
- H+ [extracellular space] + Inosine [extracellular space] ⇌ H+ [cytosol] + Inosine [cytosol]. Inosine Transport in via Proton Symport, Reversible, encoded by U97_RS06405.
- Lactose [extracellular space] + Phosphoenolpyruvate [cytosol] → Lactose 6-phosphate [cytosol] + Pyruvate [cytosol]. Lactose transport via PEP:Pyr PTS (EC 2.8.3.1), encoded by U97_RS14830 or U97_RS14835 or U97_RS14830.
- H+ [extracellular space] + L-leucine [extracellular space] ⇌ H+ [cytosol] + L-leucine [cytosol]. L-leucine reversible transport via proton symport, encoded by U97_RS05400 or U97_RS04820 or U97_RS10715.
- L-leucine [extracellular space] + Sodium [extracellular space] → L-leucine [cytosol] + Sodium [cytosol]. Transport of L-Leucine via Sodium Symport, encoded by 1158494.3.1330_27.peg.
- H+ [extracellular space] + L-lysine [cytosol] → H+ [cytosol] + L-lysine [extracellular space]. L-lysine transport out via proton antiport (cytoplasm to extracellular), encoded by U97_RS07790.
- H+ [extracellular space] + L-lactate [extracellular space] ⇌ H+ [cytosol] + L-lactate [cytosol]. L-Lactate Reversible Transport via Proton Symport, encoded by U97_RS04445 or U97_RS15675.
- L-malate [extracellular space] + Sodium [extracellular space] ⇌ L-malate [cytosol] + Sodium [cytosol]. na1[c]/malate symporter, encoded by U97_RS17285.
- H+ [extracellular space] + L-malate [extracellular space] ⇌ H+ [cytosol] + L-malate [cytosol]. L-malate reversible transport via proton symport, encoded by U97_RS17285.
- ATP [cytosol] + H2O [cytosol] + Maltohexaose [extracellular space] → ADP [cytosol] + H+ [cytosol] + Maltohexaose [cytosol] + phosphate [cytosol]. maltohexaose transport via ABC system, encoded by U97_RS04960 or U97_RS04965 or U97_RS04950 or U97_RS04955.
- ATP [cytosol] + H2O [cytosol] + maltotriose [extracellular space] → ADP [cytosol] + H+ [cytosol] + maltotriose [cytosol] + phosphate [cytosol]. Maltotriose transport via ABC system (EC 3.6.3), encoded by U97_RS04965 and U97_RS04955 and U97_RS04960 and U97_RS04950.
- ATP [cytosol] + H2O [cytosol] + Maltose [extracellular space] → ADP [cytosol] + H+ [cytosol] + Maltose [cytosol] + phosphate [cytosol]. maltose transport via ABC system (EC 3.6.3.19), encoded by U97_RS04950 or U97_RS04950 or (U97_RS04965 and U97_RS04960 and U97_RS04955).
- Maltose [extracellular space] + Phosphoenolpyruvate [cytosol] → Maltose 6-phosphate [cytosol] + Pyruvate [cytosol]. maltose transport via PEP:Pyr PTS, encoded by unknown gene and U97_RS05090 and U97_RS09110 and U97_RS05090.
- D-Mannose 6-phosphate [extracellular space] + 2 phosphate [cytosol] → D-Mannose 6-phosphate [cytosol] + 2 phosphate [extracellular space]. Mannose-6-phosphate transport via phosphate antiport, encoded by U97_RS04990.
- ATP [cytosol] + H2O [cytosol] + D-Mannose [extracellular space] → ADP [cytosol] + H+ [cytosol] + D-Mannose [cytosol] + phosphate [cytosol]. mannose transport via ABC transporter, no gene assigned.
- D-Mannose [extracellular space] + Phosphoenolpyruvate [cytosol] → D-Mannose 6-phosphate [cytosol] + Pyruvate [cytosol]. D-mannose transport via PEP:Pyr PTS, encoded by U97_RS09110 and U97_RS17025 and U97_RS17025 and unknown gene and U97_RS17025.
- ATP [cytosol] + H2O [cytosol] + L-methionyl-L-alanine [extracellular space] → ADP [cytosol] + H+ [cytosol] + L-methionyl-L-alanine [cytosol] + phosphate [cytosol]. L-methionyl-L-alanine transport via ABC system, encoded by (U97_RS08650 or U97_RS08670) or (U97_RS08680 or U97_RS08640) or (U97_RS08665 or U97_RS08645) or U97_RS16165 or (U97_RS08655 or U97_RS08660 or U97_RS05065).
- ATP [cytosol] + H2O [cytosol] + D-Methionine [extracellular space] → ADP [cytosol] + H+ [cytosol] + D-Methionine [cytosol] + phosphate [cytosol]. D-methionine transport via ABC system, encoded by (U97_RS06030 or U97_RS07855) and (U97_RS07860 or U97_RS06035) and unknown gene.
- ATP [cytosol] + H2O [cytosol] + L-Methionine Sulfoxide [extracellular space] → ADP [cytosol] + H+ [cytosol] + L-Methionine Sulfoxide [cytosol] + phosphate [cytosol]. L-methionine S-oxide transport via ABC system, encoded by (U97_RS07855 or U97_RS06030) and unknown gene and (U97_RS07860 or U97_RS06035).
- ATP [cytosol] + H2O [cytosol] + L-methionine-R-sulfoxide [extracellular space] → ADP [cytosol] + H+ [cytosol] + L-methionine-R-sulfoxide [cytosol] + phosphate [cytosol]. L-methionine R-oxide transport via ABC system, encoded by (U97_RS06035 or U97_RS07860) and unknown gene and (U97_RS07855 or U97_RS06030).
- ATP [cytosol] + H2O [cytosol] + L-methionine [extracellular space] → ADP [cytosol] + H+ [cytosol] + L-methionine [cytosol] + phosphate [cytosol]. L-methionine transport via ABC system, encoded by 1158494.3.2615_28.peg or 1158494.3.2617_26.peg or 1158494.3.397_23.peg or 1158494.3.398_24.peg or 1158494.3.750_23.peg or 1158494.3.751_24.peg.
- H+ [extracellular space] + L-methionine [extracellular space] ⇌ H+ [cytosol] + L-methionine [cytosol]. L-methionine reversible transport via proton symport, encoded by 1158494.3.2262.peg.
- Menaquinone 8 [cytosol] ⇌ Menaquinone 8 [extracellular space]. Menaquinone Secretion/ Uptake (Menaquinone 8), no gene assigned.
- D-Mannitol [extracellular space] + Phosphoenolpyruvate [cytosol] → D-Mannitol 1-phosphate [cytosol] + Pyruvate [cytosol]. mannitol transport via PEP:Pyr PTS, encoded by U97_RS14625 and U97_RS09110 and U97_RS14635 and unknown gene and U97_RS14625.
- ATP [cytosol] + H2O [cytosol] + Mn2+ [extracellular space] → ADP [cytosol] + H+ [cytosol] + Mn2+ [cytosol] + phosphate [cytosol]. manganese transport via ABC system (EC 3.6.3.35), encoded by U97_RS06955 and U97_RS06945 and unknown gene and U97_RS06950.
- H+ [extracellular space] + Mn2+ [extracellular space] → H+ [cytosol] + Mn2+ [cytosol]. manganese transport in via proton symport, encoded by U97_RS09215.
- Menaquinone 7 [cytosol] → Menaquinone 7 [extracellular space]. Menaquinone 7 secretion, no gene assigned.
- H+ [cytosol] + Nicotinate [cytosol] ⇌ H+ [extracellular space] + Nicotinate [extracellular space]. Nicotinic acid transport by proton symport reversible, no gene assigned.
- H+ [extracellular space] + Sodium [cytosol] → H+ [cytosol] + Sodium [extracellular space]. sodium transport out via proton antiport, encoded by (U97_RS08750 or U97_RS06935 or U97_RS16030) or (U97_RS15345 and (U97_RS06935 or U97_RS08750 or U97_RS16030)).
- H+ [cytosol] + Nicotinamide [cytosol] ⇌ H+ [extracellular space] + Nicotinamide [extracellular space]. Nicotinamide transport by proton symport reversible, no gene assigned.
- Ammonium [extracellular space] ⇌ Ammonium [cytosol]. Transport of Ammonium ion (EC 3.2.1.18), no gene assigned.
- ATP [cytosol] + H2O [cytosol] + nickel [extracellular space] → ADP [cytosol] + H+ [cytosol] + nickel [cytosol] + phosphate [cytosol]. nickel transport via ABC system (EC 3.6.3.24), encoded by U97_RS17300.
- H+ [extracellular space] + Nitrate [extracellular space] → H+ [cytosol] + Nitrate [cytosol]. nitrate transport in via proton symport, encoded by U97_RS15775.
- Nitrite [cytosol] + Nitrate [extracellular space] → Nitrite [extracellular space] + Nitrate [cytosol]. nitrate transport in via nitrite antiport, encoded by 1158494.3.2324_15.peg.
- O2 [extracellular space] → O2 [cytosol]. O2 transport in via diffusion, no gene assigned.
- ATP [cytosol] + H2O [cytosol] + Lead [cytosol] → ADP [cytosol] + H+ [cytosol] + Lead [extracellular space] + phosphate [cytosol]. Lead (Pb+2) ABC transporter, encoded by U97_RS16605.
- Pimelate [extracellular space] ⇌ Pimelate [cytosol]. pimelate transport via diffusion, reversible, no gene assigned.
- ATP [cytosol] + H2O [cytosol] + phosphate [extracellular space] → ADP [cytosol] + H+ [cytosol] + 2 phosphate [cytosol]. phosphate transport via ABC system (EC 3.6.3.27), encoded by U97_RS10615 and U97_RS10610 and U97_RS10625 and U97_RS10620.
- H+ [extracellular space] + phosphate [extracellular space] → H+ [cytosol] + phosphate [cytosol]. PIt6b irreversible, encoded by U97_RS07110.
- 3 Sodium [extracellular space] + phosphate [extracellular space] → 3 Sodium [cytosol] + phosphate [cytosol]. PIt7ir, encoded by U97_RS04420.
- Sodium [extracellular space] + (R)-Pantothenate [extracellular space] → Sodium [cytosol] + (R)-Pantothenate [cytosol]. Pantothenate sodium symporter, encoded by 1158494.3.1855_1.peg.
- H+ [cytosol] + Diphosphate [cytosol] → H+ [extracellular space] + Diphosphate [extracellular space]. Diphosphate export via proton symport, encoded by U97_RS07110.
- L-proline [extracellular space] ⇌ L-proline [cytosol]. Transport of Proline via Pat4, encoded by U97_RS06665.
- H+ [extracellular space] + L-proline [extracellular space] → H+ [cytosol] + L-proline [cytosol]. L proline transport in via proton symport, encoded by U97_RS06665.
- Sodium [extracellular space] + L-proline [extracellular space] → Sodium [cytosol] + L-proline [cytosol]. Na+/Proline-L Symporter, encoded by U97_RS13455.
- ATP [cytosol] + H2O [cytosol] + Putrescine [extracellular space] → ADP [cytosol] + H+ [cytosol] + phosphate [cytosol] + Putrescine [cytosol]. Putrescine-ABC transport (EC 3.6.3.31), encoded by U97_RS09185 and U97_RS09190 and unknown gene and U97_RS09195 and U97_RS09200 and unknown genes.
- H+ [extracellular space] + Riboflavin [extracellular space] ⇌ H+ [cytosol] + Riboflavin [cytosol]. riboflavin transport in via proton symport reversible, encoded by U97_RS11080.
- Phosphoenolpyruvate [cytosol] + Salicin [extracellular space] → Pyruvate [cytosol] + Salicin 6-phosphate [cytosol]. salicin transport via PEP:Pyr PTS, encoded by unknown genes and U97_RS09110 and unknown gene.
- Phosphoenolpyruvate [cytosol] + D-glucitol [extracellular space] → Pyruvate [cytosol] + D-Sorbitol 6-phosphate [cytosol]. D sorbitol transport via PEPPyr PTS, encoded by unknown genes and U97_RS09110.
- H+ [extracellular space] + L-serine [extracellular space] ⇌ H+ [cytosol] + L-serine [cytosol]. L-serine reversible transport via proton symport, encoded by U97_RS12105 or U97_RS16025.
- ATP [cytosol] + H2O [cytosol] + Siroheme [extracellular space] → ADP [cytosol] + H+ [cytosol] + phosphate [cytosol] + Siroheme [cytosol]. Siroheme transport via ABC system, no gene assigned.
- H+ [extracellular space] + sulfate [extracellular space] ⇌ H+ [cytosol] + sulfate [cytosol]. sulfate transport in via proton symport, no gene assigned.
- ATP [cytosol] + H2O [cytosol] + Spermidine [extracellular space] → ADP [cytosol] + H+ [cytosol] + phosphate [cytosol] + Spermidine [cytosol]. spermidine transport via ABC system (EC 3.6.3.31), encoded by unknown genes and U97_RS09200 and unknown gene and U97_RS09195 and U97_RS09185 and U97_RS09190.
- H+ [extracellular space] + Succinate [extracellular space] ⇌ H+ [cytosol] + Succinate [cytosol]. succinate transport via proton symport, no gene assigned.
- Phosphoenolpyruvate [cytosol] + Sucrose [extracellular space] → Pyruvate [cytosol] + Sucrose 6-phosphate [cytosol]. sucrose transport via PEP:Pyr PTS (EC 2.7.1.69), encoded by U97_RS15730 and unknown gene and U97_RS09110 and U97_RS15730.
- H+ [extracellular space] + Thymidine [extracellular space] ⇌ H+ [cytosol] + Thymidine [cytosol]. Thymidine Transport in via Proton Symport Reversible, encoded by U97_RS06405.
- Sodium [extracellular space] + Thymidine [extracellular space] → Sodium [cytosol] + Thymidine [cytosol]. Thymidine Transport in via Sodium Symport, encoded by U97_RS05435.
- ATP [cytosol] + H2O [cytosol] + Thiamin [extracellular space] → ADP [cytosol] + H+ [cytosol] + phosphate [cytosol] + Thiamin [cytosol]. thiamine transport via ABC system, no gene assigned.
- Thiamin [extracellular space] ⇌ Thiamin [cytosol]. Thiamine Transprot (Passive - Red Blood Cell), no gene assigned.
- H+ [extracellular space] + Trimethylamine N-oxide [extracellular space] ⇌ H+ [cytosol] + Trimethylamine N-oxide [cytosol]. Trimethylamine N-oxide transport via proton symport, reversible, no gene assigned.
- H+ [extracellular space] + trimethylamine [extracellular space] ⇌ H+ [cytosol] + trimethylamine [cytosol]. Trimethylamine transport via proton symport, reversible, no gene assigned.
- Phosphoenolpyruvate [cytosol] + Trehalose [extracellular space] → Pyruvate [cytosol] + alpha,alpha-Trehalose 6-phosphate [cytosol]. trehalose transport via PEP:Pyr PTS (EC 2.7.1.69), encoded by U97_RS06085 and U97_RS09110 and U97_RS06085 and unknown gene.
- H+ [extracellular space] + uracil [extracellular space] → H+ [cytosol] + uracil [cytosol]. uracil transport in via proton symport, encoded by U97_RS09680.
- Urea [extracellular space] ⇌ Urea [cytosol]. Urea Transport via Facilitate Diffusion, encoded by U97_RS15280.
- H+ [extracellular space] + Uridine [extracellular space] ⇌ H+ [cytosol] + Uridine [cytosol]. Uridine Transport in via Proton Symport Reversible, encoded by U97_RS06405.
- Sodium [extracellular space] + Uridine [extracellular space] → Sodium [cytosol] + Uridine [cytosol]. Uridine Transport in via Sodium Symport, encoded by U97_RS05435.
- H+ [extracellular space] + L-valine [extracellular space] ⇌ H+ [cytosol] + L-valine [cytosol]. L-valine reversible transport via proton symport, encoded by U97_RS04820 or U97_RS10715 or U97_RS05400.
- Sodium [extracellular space] + L-valine [extracellular space] → Sodium [cytosol] + L-valine [cytosol]. L-Valine Transport in via Sodium Symport, encoded by 1158494.3.1330_27.peg.
- H+ [extracellular space] + Xanthine [extracellular space] → H+ [cytosol] + Xanthine [cytosol]. xanthine transport in via proton symport, encoded by 1158494.3.348.peg.
- ATP [cytosol] + H2O [cytosol] + Zinc [extracellular space] → ADP [cytosol] + H+ [cytosol] + phosphate [cytosol] + Zinc [cytosol]. zinc transport via ABC system (EC 3.6.3.5), encoded by unknown gene and U97_RS11425 and U97_RS11430.
- L-glutamate [extracellular space] + Sodium [extracellular space] → L-glutamate [cytosol] + Sodium [cytosol]. Major Facilitator (Mfs) Tcdb:2.A.18.6.3, encoded by U97_RS15565.
- formaldehyde [extracellular space] ⇌ formaldehyde [cytosol]. Free Diffusion, no gene assigned.
- Chloride [extracellular space] ⇌ Chloride [cytosol]. Major Facilitator(MFS) TCDB:2.A.1.14.6, no gene assigned.
- 7-Aminoclonazepam [extracellular space] ⇌ 7-Aminoclonazepam [cytosol]. 7-Aminoclonazepam transport, reversible, hypothetical reaction, no gene assigned.
- 7-Amino Nitrozepam [extracellular space] ⇌ 7-Amino Nitrozepam [cytosol]. 7-Amino Nitrozepam transport, reversible, hypothetical reaction, no gene assigned.
- Chloramphenicol [extracellular space] ⇌ Chloramphenicol [cytosol]. Chloramphenicol transport, reversible, hypothetical reaction, no gene assigned.
- Clonazepam [extracellular space] ⇌ Clonazepam [cytosol]. Clonazepam transport, reversible, hypothetical reaction, no gene assigned.
- Nitrosochloramphenicol [extracellular space] ⇌ Nitrosochloramphenicol [cytosol]. Nitrosochloramphenicol transport, reversible, hypothetical reaction, no gene assigned.
- Nitrazepam, Benzalin, Neozepam [extracellular space] ⇌ Nitrazepam, Benzalin, Neozepam [cytosol]. Nitrazepam transport, reversible, hypothetical reaction, no gene assigned.
- Adenosylcobalamin [extracellular space] + ATP [cytosol] + H2O [cytosol] → Adenosylcobalamin [cytosol] + ADP [cytosol] + H+ [cytosol] + phosphate [cytosol]. Adenosylcobalamin transport via ABC system, encoded by 1158494.3.2114_55.peg or 1158494.3.547_55.peg.
- Adenosylcobalamin [cytosol] → Adenosylcobalamin [extracellular space]. Release of B12 by SIMPle Diffusion, no gene assigned.
- ATP [cytosol] + Cob(I)alamin [extracellular space] + H2O [cytosol] → ADP [cytosol] + Cob(I)alamin [cytosol] + H+ [cytosol] + phosphate [cytosol]. Cob(1)alamin transport via ABC system (EC 3.6.3.33), no gene assigned.
- Cob(I)alamin [cytosol] → Cob(I)alamin [extracellular space]. Cobalamin secretion, no gene assigned.
- ATP [cytosol] + Cu2+ [extracellular space] + H2O [cytosol] → ADP [cytosol] + Cu2+ [cytosol] + H+ [cytosol] + phosphate [cytosol]. Copper transport via ABC system (EC 3.6.3.4), encoded by U97_RS16605.
- ATP [cytosol] + Cu2+ [cytosol] + H2O [cytosol] → ADP [cytosol] + Cu2+ [extracellular space] + H+ [cytosol] + phosphate [cytosol]. Copper export via ATPase (EC 3.6.3, 3.6.3.4), encoded by U97_RS16605.
- ATP [cytosol] + H2O [cytosol] + potassium [extracellular space] → ADP [cytosol] + H+ [extracellular space] + potassium [cytosol] + phosphate [cytosol]. H+/K+ Gastric/Non-Gastric P-ATPase And ABC ATPase (EC 3.6.3.10, 3.6.3.12), encoded by (U97_RS14250 or U97_RS04290) or (U97_RS04285 or U97_RS14255) or (U97_RS04295 or U97_RS14245).
- potassium [extracellular space] ⇌ potassium [cytosol]. potassium transport via uniport reversible (facilitated diffusion), no gene assigned.
- H+ [extracellular space] + potassium [cytosol] → H+ [cytosol] + potassium [extracellular space]. potassium proton antiporter irreversible, encoded by U97_RS09130.
- potassium [cytosol] + Ammonium [extracellular space] → potassium [extracellular space] + Ammonium [cytosol]. ammonium transport out via K+ antiport, encoded by U97_RS14060.
- ATP [cytosol] + H2O [cytosol] + magnesium [extracellular space] → ADP [cytosol] + H+ [cytosol] + magnesium [cytosol] + phosphate [cytosol]. magnesium transport via ABC system (EC 3.6.3.2), no gene assigned.
- magnesium [cytosol] ⇌ magnesium [extracellular space]. magnesium transport in/out via permease (no H+), encoded by U97_RS15575 or U97_RS15725.
- ATP [cytosol] + H2O [cytosol] + D-ribose [cytosol] → ADP [cytosol] + H+ [cytosol] + phosphate [cytosol] + D-ribose [extracellular space]. D-ribose transport out via ABC system, encoded by unknown gene and U97_RS05220 and unknown genes.
- ATP [cytosol] + H2O [cytosol] + D-ribose [extracellular space] → ADP [cytosol] + H+ [cytosol] + phosphate [cytosol] + D-ribose [cytosol]. D-ribose transport via ABC system (EC 3.6.3.17), encoded by (unknown gene and U97_RS05220 and unknown genes or U97_RS05225.

Subsystem: Transport, extracellular